Cardiolipin Biosynthesis CL(8:0/i-13:0/i-15:0/16:0) (SMP0433002)

Organism: Mus musculus
Category: Metabolite Pathway / Metabolic

Description:
Cardiolipin (CL) is an important component of the inner mitochondrial membrane where it constitutes about 20% of the total lipid composition. It is essential for the optimal function of numerous enzymes that are involved in mitochondrial energy metabolism (Wikipedia). Cardiolipin biosynthesis occurs mainly in the mitochondria, but there also exists an alternative synthesis route for CDP-diacylglycerol that takes place in the endoplasmic reticulum. This second route may supplement this pathway. All membrane-localized enzymes are coloured dark green in the image. First, dihydroxyacetone phosphate (or glycerone phosphate) from glycolysis is used by the cytosolic enzyme glycerol-3-phosphate dehydrogenase [NAD(+)] to synthesize sn-glycerol 3-phosphate. Second, the mitochondrial outer membrane enzyme glycerol-3-phosphate acyltransferase esterifies an acyl-group to the sn-1 position of sn-glycerol 3-phosphate to form 1-acyl-sn-glycerol 3-phosphate (lysophosphatidic acid or LPA). Third, the enzyme 1-acyl-sn-glycerol-3-phosphate acyltransferase converts LPA into phosphatidic acid (PA or 1,2-diacyl-sn-glycerol 3-phosphate) by esterifying an acyl-group to the sn-2 position of the glycerol backbone. PA is then transferred to the inner mitochondrial membrane to continue cardiolipin synthesis. Fourth, magnesium-dependent phosphatidate cytidylyltransferase catalyzes the conversion of PA into CDP-diacylglycerol. Fifth, CDP-diacylglycerol--glycerol-3-phosphate 3-phosphatidyltransferase synthesizes phosphatidylglycerophosphate (PGP). Sixth, phosphatidylglycerophosphatase and protein-tyrosine phosphatase dephosphorylates PGP to form phosphatidylglycerol (PG). Last, cardiolipin synthase catalyzes the synthesis of cardiolipin by transferring a phosphatidyl group from a second CDP-diacylglycerol to PG. It requires a divalent metal cation cofactor.

References:
PMID 3027100, PMID 3755721, PMID 3015943, PMID 1721057, PMID 16682971, PMID 16141072